ModelinRefCondition_rib_D_c (bgoli/cbmpy-dev): Fatty acid biosynthesis
Organism: an organism or community that the file does not name
30 reactions.
The model file names no subsystems; reactions are grouped by the subsystem or pathway that their identifiers have in BiGG, VMH, KEGG or MetaCyc, so a group may be only a fragment of its pathway.

1. stearoyl-CoA desaturase (delta-9 desaturase)
   2 H+ + O2 + Octadecanoyl-ACP (n-C18_0ACP) + 2 Reduced ferredoxin -> 2 H2O + cis-octadec-9-enoyl-[acyl-carrier protein] (n-C18_1) + 2 Oxidized ferredoxin  (cytosol)

2. glycerol-3-phosphate acyltransferase (C18_1)
   cis-octadec-9-enoyl-[acyl-carrier protein] (n-C18_1) + Glycerol 3-phosphate -> acyl carrier protein + 1-octadec-9-enoyl-sn-glycerol 3-phosphate  (cytosol)

3. 1-octadec-enoyl-sn-glycerol 3-phosphate O-acyltransferase (n-C18_1)
   1-octadec-9-enoyl-sn-glycerol 3-phosphate + cis-octadec-9-enoyl-[acyl-carrier protein] (n-C18_1) -> acyl carrier protein + 1,2-dioctadec-9-enoyl-sn-glycerol 3-phosphate  (cytosol)

4. CDP-diacylglycerol synthetase (n-C18_1)
   H+ + 1,2-dioctadec-9-enoyl-sn-glycerol 3-phosphate + CTP -> Diphosphate + CDP-1,2-dioctadec-9-enoylglycerol  (cytosol)

5. Phosphatidylglycerol synthase (n-C18_1)
   CDP-1,2-dioctadec-9-enoylglycerol + Glycerol 3-phosphate -> H+ + CMP + Phosphatidylglycerophosphate (dioctadec-9-enoyl, n-C18_1)  (cytosol)

6. phosphatidylglycerol phosphate phosphatase (n-C18_1)
   H2O + Phosphatidylglycerophosphate (dioctadec-9-enoyl, n-C18_1) -> Phosphate + Phosphatidylglycerol (dioctadec-9-enoyl, n-C18_1)  (cytosol)

7. stearoyl-CoA desaturase (delta-12 desaturase)
   2 H+ + O2 + cis-octadec-9-enoyl-[acyl-carrier protein] (n-C18_1) + 2 Reduced ferredoxin -> 2 H2O + linoleoyl-ACP (n-C18_2ACP) + 2 Oxidized ferredoxin  (cytosol)

8. stearoyl-CoA desaturase (delta-6 desaturase)
   2 H+ + O2 + linoleoyl-ACP (n-C18_2ACP) + 2 Reduced ferredoxin -> 2 H2O + G-linolenoilACP + 2 Oxidized ferredoxin  (cytosol)

9. 1-octadec-enoyl-sn-glycerol 3-phosphate O-acyltransferase (n-C18_3)
   1-octadec-6-9-12trienoyl-sn-glycerol 3-phosphate + G-linolenoilACP -> acyl carrier protein + 1,2-dioctadec-6-9-12-trienoyl-sn-glycerol 3-phosphate  (cytosol)

10. CDP-diacylglycerol synthetase (n-C18_3)
   H+ + 1,2-dioctadec-6-9-12-trienoyl-sn-glycerol 3-phosphate + CTP -> Diphosphate + CDP-1,2-dioctadec-6-9-12-trienoylglycerol  (cytosol)

11. Phosphatidylglycerol synthase (n-C18_3)
   CDP-1,2-dioctadec-6-9-12-trienoylglycerol + Glycerol 3-phosphate -> H+ + CMP + Phosphatidylglycerophosphate (dioctadec-6-9-12-trienoyl, n-C18_3)  (cytosol)

12. phosphatidylglycerol phosphate phosphatase (n-C18_3)
   H2O + Phosphatidylglycerophosphate (dioctadec-6-9-12-trienoyl, n-C18_3) -> Phosphate + Phosphatidylglycerol (dioctadec-6-9-12-trienoyl, n-C18_3)  (cytosol)

13. glycerol-3-phosphate acyltransferase (C18_4)
   G-linolenoilACP + Glycerol 3-phosphate -> acyl carrier protein + 1-octadec-6-9-12trienoyl-sn-glycerol 3-phosphate  (cytosol)

14. 1-octadec-enoyl-sn-glycerol 3-phosphate O-acyltransferase (n-C18_2)
   1-octadec-9-12-dienoyl-sn-glycerol 3-phosphate + linoleoyl-ACP (n-C18_2ACP) -> acyl carrier protein + 1,2-dioctadec-9-12-dienoyl-sn-glycerol 3-phosphate  (cytosol)

15. CDP-diacylglycerol synthetase (n-C18_2)
   H+ + 1,2-dioctadec-9-12-dienoyl-sn-glycerol 3-phosphate + CTP -> Diphosphate + CDP-1,2-dioctadec-9-12-dienoylglycerol  (cytosol)

16. Phosphatidylglycerol synthase (n-C18_2)
   CDP-1,2-dioctadec-9-12-dienoylglycerol + Glycerol 3-phosphate -> H+ + CMP + Phosphatidylglycerophosphate (dioctadec-9-12-dienoyl, n-C18_2)  (cytosol)

17. phosphatidylglycerol phosphate phosphatase (n-C18_2)
   H2O + Phosphatidylglycerophosphate (dioctadec-9-12-dienoyl, n-C18_2) -> Phosphate + Phosphatidylglycerol (dioctadec-9-12-dienoyl, n-C18_2)  (cytosol)

18. stearoyl-CoA desaturase (delta-15 desaturase)
   2 H+ + O2 + linoleoyl-ACP (n-C18_2ACP) + 2 Reduced ferredoxin -> 2 H2O + 2 Oxidized ferredoxin + A-lineloyl-ACP (n-C18_3ACP)  (cytosol)

19. glycerol-3-phosphate acyltransferase (C18_3)
   A-lineloyl-ACP (n-C18_3ACP) + Glycerol 3-phosphate -> acyl carrier protein + 1-octadec-9-12-15-trienoyl-sn-glycerol 3-phosphate  (cytosol)

20. 1-octadec-enoyl-sn-glycerol 3-phosphate O-acyltransferase (n-C18_3)
   A-lineloyl-ACP (n-C18_3ACP) + 1-octadec-9-12-15-trienoyl-sn-glycerol 3-phosphate -> acyl carrier protein + 1,2-dioctadec-9-12-15-trienoyl-sn-glycerol 3-phosphate  (cytosol)

21. CDP-diacylglycerol synthetase (n-C18_3)
   H+ + 1,2-dioctadec-9-12-15-trienoyl-sn-glycerol 3-phosphate + CTP -> Diphosphate + CDP-1,2-dioctadec-9-12-15-trienoylglycerol  (cytosol)

22. Phosphatidylglycerol synthase (n-C18_3)
   CDP-1,2-dioctadec-9-12-15-trienoylglycerol + Glycerol 3-phosphate -> H+ + CMP + Phosphatidylglycerophosphate (dioctadec-9-12-15-trienoyl, n-C18_3)  (cytosol)

23. phosphatidylglycerol phosphate phosphatase (n-C18_3)
   H2O + Phosphatidylglycerophosphate (dioctadec-9-12-15-trienoyl, n-C18_3) -> Phosphate + Phosphatidylglycerol (dioctadec-9-12-15-trienoyl, n-C18_3)  (cytosol)

24. stearoyl-CoA desaturase (delta-6 desaturase)
   2 H+ + O2 + 2 Reduced ferredoxin + A-lineloyl-ACP (n-C18_3ACP) -> 2 H2O + OctadecatetraenoilACP + 2 Oxidized ferredoxin  (cytosol)

25. glycerol-3-phosphate acyltransferase (C18_3)
   OctadecatetraenoilACP + Glycerol 3-phosphate -> acyl carrier protein + 1-octadec-6-9-12-15-tetraenoyl-sn-glycerol 3-phosphate  (cytosol)

26. 1-octadec-enoyl-sn-glycerol 3-phosphate O-acyltransferase (n-C18_4)
   1-octadec-6-9-12-15-tetraenoyl-sn-glycerol 3-phosphate + OctadecatetraenoilACP -> acyl carrier protein + 1,2-dioctadec-6-9-12-15-tetraenoyl-sn-glycerol 3-phosphate  (cytosol)

27. CDP-diacylglycerol synthetase (n-C18_4)
   H+ + 1,2-dioctadec-6-9-12-15-tetraenoyl-sn-glycerol 3-phosphate + CTP -> Diphosphate + CDP-1,2-dioctadec-6-9-12-15-tetraenoylglycerol  (cytosol)

28. Phosphatidylglycerol synthase (n-C18_4)
   CDP-1,2-dioctadec-6-9-12-15-tetraenoylglycerol + Glycerol 3-phosphate -> H+ + CMP + Phosphatidylglycerophosphate (dioctadec-6-9-12-15-tetraenoyl, n-C18_4)  (cytosol)

29. phosphatidylglycerol phosphate phosphatase (n-C18_4)
   H2O + Phosphatidylglycerophosphate (dioctadec-6-9-12-15-tetraenoyl, n-C18_4) -> Phosphate + Phosphatidylglycerol (dioctadec-6-9-12-15-tetraenoyl, n-C18_4)  (cytosol)

30. glycerol-3-phosphate acyltransferase (C18_2)
   linoleoyl-ACP (n-C18_2ACP) + Glycerol 3-phosphate -> acyl carrier protein + 1-octadec-9-12-dienoyl-sn-glycerol 3-phosphate  (cytosol)